Glycolysis / Gluconeogenesis in Mycobacterium intracellulare (strain ATCC 13950 / DSM 43223 / JCM 6384 / NCTC 13025 / 3600)
Subsystem of Path2Models BMID000000142432, a genome-scale metabolic model of Mycobacterium intracellulare (strain ATCC 13950 / DSM 43223 / JCM 6384 / NCTC 13025 / 3600). It holds 37 reactions and 50 genes.
The model assigns no subsystems; reactions are grouped by the KEGG pathway of their KEGG reaction, so a group may be only a fragment of its pathway. Arrows are two-way because the pipeline did not curate directions.

- D-fructofuranose 1,6-bisphosphate(4-) <=> D-glyceraldehyde 3-phosphate + glycerone phosphate in the intracellular. D-fructose-1,6-bisphosphate D-glyceraldehyde-3-phosphate-lyase (glycerone-phosphate-forming) (EC 4.1.2.13), encoded by fbaA [OCU_46680] or OCU_RS49740 [OCU_51030]. KEGG R01068, R01070.
- H(+) + NADH(2-) + 3-phosphonato-D-glyceroyl phosphate(4-) <=> D-glyceraldehyde 3-phosphate + NAD(+) + phosphate in the intracellular. D-glyceraldehyde-3-phosphate:NAD+ oxidoreductase (phosphorylating) (EC 1.2.1.12, 1.2.1.13, 1.2.1.59), encoded by gap [OCU_31820]. KEGG R01061.
- glycerone phosphate <=> D-glyceraldehyde 3-phosphate in the intracellular. D-glyceraldehyde-3-phosphate aldose-ketose-isomerase (EC 5.3.1.1), encoded by tpiA [OCU_31800]. KEGG R01015.
- H(+) + 3-phosphonato-D-glyceroyl phosphate(4-) + NADPH <=> NADP(+) + D-glyceraldehyde 3-phosphate + phosphate in the intracellular. D-glyceraldehyde-3-phosphate:NADP+ oxidoreductase (phosphorylating) (EC 1.2.1.13, 1.2.1.59), encoded by gap [OCU_31820]. KEGG R01063.
- H(+) + NADPH + acetaldehyde <=> ethanol + NADP(+) in the intracellular. Ethanol:NADP+ oxidoreductase (EC 1.1.1.1, 1.1.1.184, 1.1.1.191, 1.1.1.2, 1.1.1.21, 1.1.1.215, 1.1.1.263, 1.1.1.265, 1.1.1.283, 1.1.1.71, 1.1.1.72, 1.1.1.79, 1.1.1.91), encoded by OCU_RS27955 [OCU_06020] or OCU_RS32200 [OCU_14730] or OCU_RS34230 [OCU_18890] or OCU_RS37995 [OCU_26730] or OCU_RS49410 [OCU_50360]. KEGG R00746.
- H(+) + NADH(2-) + acetaldehyde <=> ethanol + NAD(+) in the intracellular. ethanol:NAD+ oxidoreductase (EC 1.1.1.1, 1.1.1.6, 1.1.1.71, 1.1.1.78), encoded by OCU_RS27955 [OCU_06020] or OCU_RS32200 [OCU_14730] or OCU_RS34230 [OCU_18890] or OCU_RS37995 [OCU_26730] or OCU_RS49410 [OCU_50360]. KEGG R00754.
- 2 H(+) + 2 ferrocytochrome c + acetaldehyde <=> 2 ferricytochrome c + ethanol in the intracellular. ethanol:cytochrome c oxidoreductase (EC 1.1.2.8), encoded by OCU_RS27955 [OCU_06020] or OCU_RS32200 [OCU_14730] or OCU_RS34230 [OCU_18890] or OCU_RS37995 [OCU_26730] or OCU_RS49410 [OCU_50360]. KEGG R05198.
- 2 H(+) + 2 a reduced cytochrome cL + acetaldehyde <=> ethanol + 2 Cytochrome cL in the intracellular. ethanol:cytochrome c oxidoreductase (EC 1.1.2.7), encoded by OCU_RS27955 [OCU_06020] or OCU_RS32200 [OCU_14730] or OCU_RS34230 [OCU_18890] or OCU_RS37995 [OCU_26730] or OCU_RS49410 [OCU_50360]. KEGG R09127.
- H(+) + NADH(2-) + Enzyme N6-(lipoyl)lysine <=> dihydrolipoylprotein + NAD(+) in the intracellular. enzyme N6-(dihydrolipoyl)lysine:NAD+ oxidoreductase (EC 1.8.1.4), encoded by OCU_RS28140 [OCU_06390] or OCU_RS45070 [OCU_41360] or lpdA [OCU_45540] or OCU_RS33810 [OCU_17980] or OCU_RS33815 [OCU_17990] or sucB [OCU_22430] or OCU_RS28585 [OCU_07270] or pdhA [OCU_17630] or bkdB [OCU_17640] or OCU_RS33635 [OCU_17650] or aceE [OCU_22010] or OCU_RS38420 [OCU_27660] or OCU_RS38425 [OCU_27670]. KEGG R07618.
- dihydrolipoylprotein + acetyl-CoA(4-) <=> CoA + [Dihydrolipoyllysine-residue acetyltransferase] S-acetyldihydrolipoyllysine in the intracellular. acetyl-CoA:enzyme N6-(dihydrolipoyl)lysine S-acetyltransferase (EC 2.3.1.12), encoded by OCU_RS33635 [OCU_17650] or OCU_RS28140 [OCU_06390] or OCU_RS28585 [OCU_07270] or pdhA [OCU_17630] or bkdB [OCU_17640] or aceE [OCU_22010] or OCU_RS38420 [OCU_27660] or OCU_RS38425 [OCU_27670] or OCU_RS45070 [OCU_41360] or lpdA [OCU_45540]. KEGG R02569.
- H(+) + [Dihydrolipoyllysine-residue acetyltransferase] S-acetyldihydrolipoyllysine + Thiamine diphosphate <=> 2-Hydroxyethyl-ThPP + Enzyme N6-(lipoyl)lysine in the intracellular. R03270 (EC 1.2.4.1), encoded by OCU_RS28585 [OCU_07270] or pdhA [OCU_17630] or bkdB [OCU_17640] or aceE [OCU_22010] or OCU_RS38420 [OCU_27660] or OCU_RS38425 [OCU_27670] or OCU_RS28140 [OCU_06390] or OCU_RS33635 [OCU_17650] or OCU_RS45070 [OCU_41360] or lpdA [OCU_45540]. KEGG R03270.
- H(+) + H(+) + pyruvate + Thiamine diphosphate <=> CO(2) + 2-Hydroxyethyl-ThPP in the intracellular. pyruvate:thiamin diphosphate acetaldehydetransferase (decarboxylating) (EC 1.2.4.1, 2.2.1.6, 4.1.1.1), encoded by OCU_RS28585 [OCU_07270] or pdhA [OCU_17630] or bkdB [OCU_17640] or aceE [OCU_22010] or OCU_RS38420 [OCU_27660] or OCU_RS38425 [OCU_27670] or OCU_RS27755 [OCU_05610] or OCU_RS38180 [OCU_27140] or OCU_RS42610 [OCU_36300] or ilvN [OCU_36740] or OCU_RS42830 [OCU_36750] or OCU_RS45835 [OCU_42910] or OCU_RS48480 [OCU_48430] or OCU_RS28140 [OCU_06390] or OCU_RS33635 [OCU_17650] or OCU_RS45070 [OCU_41360] or lpdA [OCU_45540]. KEGG R00014.
- H(+) + oxaloacetate + GTP <=> CO(2) + GDP(2-) + phosphoenolpyruvate in the intracellular. GTP:oxaloacetate carboxy-lyase (adding GTP;phosphoenolpyruvate-forming) (EC 4.1.1.32), encoded by OCU_RS48660 [OCU_48820] or ppc [OCU_31780]. KEGG R00431.
- H(+) + CO(2) + phosphoenolpyruvate + IDP <=> ITP(3-) + oxaloacetate in the intracellular. ITP:oxaloacetate carboxy-lyase (adding ITP; phosphoenolpyruvate-forming) (EC 4.1.1.32, 4.1.1.49), encoded by OCU_RS48660 [OCU_48820] or ppc [OCU_31780]. KEGG R00726.
- CO(2) + ADP + phosphoenolpyruvate <=> ATP + oxaloacetate in the intracellular. ATP:oxaloacetate carboxy-lyase (transphosphorylating;phosphoenolpyruvate-forming) (EC 4.1.1.49), encoded by ppc [OCU_31780] or OCU_RS48660 [OCU_48820]. KEGG R00341.
- H(+) + CO(2) + reduced ferredoxin + acetyl-CoA(4-) <=> CoA + oxidized ferredoxin + pyruvate in the intracellular. pyruvate:ferredoxin 2-oxidoreductase (CoA-acetylating) (EC 1.2.7.-, 1.2.7.1), encoded by OCU_RS28140 [OCU_06390] or OCU_RS28585 [OCU_07270] or pdhA [OCU_17630] or bkdB [OCU_17640] or OCU_RS33635 [OCU_17650] or aceE [OCU_22010] or OCU_RS38420 [OCU_27660] or OCU_RS38425 [OCU_27670] or OCU_RS45070 [OCU_41360] or lpdA [OCU_45540]. KEGG R01196.
- pyruvate + ATP <=> H(+) + ADP + phosphoenolpyruvate in the intracellular. ATP:pyruvate 2-O-phosphotransferase (EC 2.7.1.40), encoded by pyk [OCU_30030] or ndk [OCU_18070]. KEGG R00200.
- H2O + phosphoenolpyruvate <=> 2-phospho-D-glycerate in the intracellular. 2-phospho-D-glycerate hydro-lyase (phosphoenolpyruvate-forming) (EC 4.2.1.11), encoded by eno [OCU_10530]. KEGG R00658.
- 3-phospho-D-glycerate <=> 2-phospho-D-glycerate in the intracellular. 2-Phospho-D-glycerate 2,3-phosphomutase (EC 5.4.2.1, 5.4.2.4), encoded by OCU_RS25975 [OCU_02000] or OCU_RS26370 [OCU_02780] or gpgP [OCU_18270] or OCU_RS35795 [OCU_22160] or OCU_RS44480 [OCU_40130] or OCU_RS46990 [OCU_45260]. KEGG R01518.
- H(+) + NADH(2-) + pyruvate <=> (S)-lactate + NAD(+) in the intracellular. (S)-Lactate:NAD+ oxidoreductase (EC 1.1.1.27), encoded by OCU_RS37925 [OCU_26590] or mftD [OCU_43440]. KEGG R00703.
- H(+) + D-fructofuranose 1,6-bisphosphate(4-) + ADP <=> ATP + beta-D-fructofuranose 6-phosphate(2-) in the intracellular. ATP:D-fructose-6-phosphate 1-phosphotransferase (EC 2.7.1.11), encoded by OCU_RS42860 [OCU_36810] or glpX [OCU_11260]. KEGG R00756, R04779.
- H2O + D-fructofuranose 1,6-bisphosphate(4-) <=> beta-D-fructofuranose 6-phosphate(2-) + phosphate in the intracellular. D-Fructose-1,6-bisphosphate 1-phosphohydrolase (EC 3.1.3.11), encoded by glpX [OCU_11260] or OCU_RS42860 [OCU_36810]. KEGG R00762, R04780.
- beta-D-fructofuranose 6-phosphate(2-) <=> alpha-D-glucose 6-phosphate(2-) in the intracellular. alpha-D-Glucose 6-phosphate ketol-isomerase (EC 5.3.1.9), encoded by pgi [OCU_09400]. KEGG R02740.
- alpha-D-glucose 6-phosphate(2-) <=> alpha-D-glucose 1-phosphate(2-) in the intracellular. alpha-D-Glucose 1-phosphate 1,6-phosphomutase (EC 5.4.2.10, 5.4.2.2, 5.4.2.5, 5.4.2.6, 5.4.2.8), encoded by pgm [OCU_38110]. KEGG R00959.
- alpha-D-glucose 6-phosphate(2-) <=> beta-D-glucose 6-phosphate(2-) in the intracellular. alpha-D-Glucose 6-phosphate ketol-isomerase (EC 5.1.3.15, 5.3.1.9), encoded by pgi [OCU_09400]. KEGG R02739.
- beta-D-fructofuranose 6-phosphate(2-) <=> beta-D-glucose 6-phosphate(2-) in the intracellular. D-glucose-6-phosphate aldose-ketose-isomerase (EC 5.3.1.9), encoded by pgi [OCU_09400]. KEGG R00771, R03321.
- H(+) + beta-D-glucose 6-phosphate(2-) + ADP <=> beta-D-glucose + ATP in the intracellular. ATP:beta-D-glucose 6-phosphotransferase (EC 2.7.1.1, 2.7.1.2), encoded by OCU_RS46265 [OCU_43800] or ppgK [OCU_34260]. KEGG R01600.
- beta-D-glucose + an oligophosphate <=> an oligophosphate + beta-D-glucose 6-phosphate(2-) in the intracellular. Polyphosphate:D-glucose 6-phosphotransferase (EC 2.7.1.63), encoded by ppgK [OCU_34260] or OCU_RS46265 [OCU_43800]. KEGG R02187.
- an oligophosphate + alpha-D-glucose <=> an oligophosphate + alpha-D-glucose 6-phosphate(2-) in the intracellular. Polyphosphate:D-glucose 6-phosphotransferase (EC 2.7.1.63), encoded by ppgK [OCU_34260] or OCU_RS46265 [OCU_43800]. KEGG R02189.
- H(+) + alpha-D-glucose 6-phosphate(2-) + ADP <=> ATP + alpha-D-glucose in the intracellular. ATP:alpha-D-glucose 6-phosphotransferase (EC 2.7.1.1, 2.7.1.2), encoded by OCU_RS46265 [OCU_43800] or ppgK [OCU_34260]. KEGG R01786.
- H2O + alpha-D-glucose 6-phosphate(2-) <=> phosphate + alpha-D-glucose in the intracellular. alpha-D-Glucose 6-phosphate phosphohydrolase (EC 3.1.3.9), encoded by ppgK [OCU_34260] or OCU_RS46265 [OCU_43800]. KEGG R01788.
- H(+) + AMP + alpha-D-glucose 6-phosphate(2-) <=> ADP + alpha-D-glucose in the intracellular. ADP:D-glucose 6-phosphotransferase (EC 2.7.1.147), encoded by ppgK [OCU_34260] or OCU_RS46265 [OCU_43800]. KEGG R09085.
- H(+) + AMP + beta-D-glucose 6-phosphate(2-) <=> beta-D-glucose + ADP in the intracellular. ADP:D-glucose 6-phosphotransferase (EC 2.7.1.147), encoded by ppgK [OCU_34260] or OCU_RS46265 [OCU_43800]. KEGG R09086.
- H(+) + AMP + D-fructofuranose 1,6-bisphosphate(4-) <=> ADP + beta-D-fructofuranose 6-phosphate(2-) in the intracellular. ADP:D-fructose-6-phosphate 1-phosphotransferase (EC 2.7.1.146), encoded by glpX [OCU_11260] or OCU_RS42860 [OCU_36810]. KEGG R05805, R09084.
- 3-phosphonato-D-glyceroyl phosphate(4-) + ADP <=> 3-phospho-D-glycerate + ATP in the intracellular. ATP:3-phospho-D-glycerate 1-phosphotransferase (EC 2.7.2.3), encoded by OCU_RS40420 [OCU_31810]. KEGG R01512.
- diphosphate(3-) + AMP + acetyl-CoA(4-) <=> CoA + acetate + ATP in the intracellular. Acetate:CoA ligase (AMP-forming) (EC 6.2.1.1), encoded by acs [OCU_04130]. KEGG R00235.
- CoA + acetate + ATP <=> acetyl-CoA(4-) + ADP + phosphate in the intracellular. Acetate:CoA ligase (ADP-forming) (EC 6.2.1.13), encoded by acs [OCU_04130]. KEGG R00229.

Genes: fbaA, OCU_RS49740, OCU_RS27955, OCU_RS32200, OCU_RS34230, OCU_RS37995, OCU_RS49410, OCU_RS28585, pdhA, bkdB, aceE, OCU_RS38420, OCU_RS38425, OCU_RS27755, OCU_RS38180, OCU_RS42610, ilvN, OCU_RS42830, OCU_RS45835, OCU_RS48480, OCU_RS28140, OCU_RS33635, OCU_RS45070, lpdA, pyk, ndk, eno, OCU_RS25975, OCU_RS26370, gpgP, OCU_RS35795, OCU_RS44480, OCU_RS46990, gap, tpiA, OCU_RS42860, glpX, pgi, pgm, OCU_RS46265, ppgK, OCU_RS33810, OCU_RS33815, sucB, OCU_RS40420, OCU_RS48660, ppc, acs, OCU_RS37925, mftD